Pathway: Microbial metabolism in diverse environments - Litchfieldia suaedae (part 2 of 2)
KEGG pathway csua01120
Organism: Litchfieldia suaedae (Prokaryotes > Bacteria > Bacilli > Litchfieldia)
The steps and any description are KEGG's general ones. This genome's genes are matched to them by orthology.

Further reactions:
3-Oxopropanoate <=> Acetyl-CoA. 3-Oxopropanoate + CoA + NADP+ <=> Acetyl-CoA + CO2 + NADPH + H+ (R00706, EC 1.2.1.18). Catalysed by malonate-semialdehyde dehydrogenase (acetylating) / methylmalonate-semialdehyde dehydrogenase: IM538_12220.
D-Fructose 6-phosphate <=> D-Fructose 1,6-bisphosphate. ATP + D-Fructose 6-phosphate <=> ADP + D-Fructose 1,6-bisphosphate (R00756, EC 2.7.1.11). Catalysed by 6-phosphofructokinase 1: pfkA (IM538_18700).
Oxaloacetate <=> Phosphoenolpyruvate. ATP + Oxaloacetate <=> ADP + Phosphoenolpyruvate + CO2 (R00341, EC 4.1.1.49). Catalysed by phosphoenolpyruvate carboxykinase (ATP): pckA (IM538_19350).
Nitrite <=> Nitric oxide. Nitric oxide + H2O + Ferricytochrome c <=> Nitrite + Ferrocytochrome c + H+ (R00783, EC 1.7.2.1). Catalysed by nitrite reductase (NO-forming): IM538_19250.
Nitrite <=> Nitric oxide. Nitric oxide + H2O + Oxidized azurin <=> Nitrite + Reduced azurin + H+ (R00785, EC 1.7.2.1). Catalysed by nitrite reductase (NO-forming): IM538_19250.
Thiosulfate <=> Tetrathionate. 2 Thiosulfate + Decylubiquinone <=> Tetrathionate + Decylubiquinol (R07177, EC 1.8.5.2). Catalysed by thiosulfate dehydrogenase (quinone) large subunit: IM538_08440, IM538_22235, IM538_22280.
Acetaldehyde <=> Acetate. Acetaldehyde + NAD+ + H2O <=> Acetate + NADH + H+ (R00710, EC 1.2.1.3). Catalysed by aldehyde dehydrogenase (NAD+): IM538_02505, IM538_12555, IM538_13640.
Acetaldehyde <=> Acetate. Acetaldehyde + NADP+ + H2O <=> Acetate + NADPH + H+ (R00711, EC 1.2.1.-). Catalysed by aldehyde dehydrogenase: IM538_14930.
Glycolate <=> Glyoxylate. Glycolate + Oxygen <=> Glyoxylate + Hydrogen peroxide (R00475, EC 1.1.3.15). Catalysed by glycolate dehydrogenase FAD-linked subunit: glcD (IM538_23195); glycolate dehydrogenase iron-sulfur subunit: IM538_23190.
Glycolate <=> Glyoxylate. Glycolate + Acceptor <=> Glyoxylate + Reduced acceptor (R00476, EC 1.1.99.14). Catalysed by glycolate dehydrogenase FAD-linked subunit: glcD; glycolate dehydrogenase iron-sulfur subunit: IM538_23190.
Glycolate <=> Glyoxylate. Glycolate + NAD+ <=> Glyoxylate + NADH + H+ (R00717, EC 1.1.1.26). Catalysed by glyoxylate reductase: IM538_21950.
(S)-Malate <=> Glyoxylate. (S)-Malate + CoA <=> Acetyl-CoA + H2O + Glyoxylate (R00472, EC 2.3.3.9). Catalysed by malate synthase: aceB (IM538_04770).
Pyruvate <=> Phosphoenolpyruvate. ATP + Pyruvate <=> ADP + Phosphoenolpyruvate (R00200, EC 2.7.1.40). Catalysed by pyruvate kinase: pyk (IM538_18695).
Pyruvate <=> Acetyl-CoA. Pyruvate + CoA + NAD+ <=> Acetyl-CoA + CO2 + NADH + H+ (R00209, EC 1.2.1.104). Catalysed by pyruvate dehydrogenase E1 component subunit alpha: pdhA (IM538_09990), pdhA (IM538_12505); pyruvate dehydrogenase E1 component subunit beta: IM538_09995; dihydrolipoyl dehydrogenase: lpdA (IM538_10005), lpdA (IM538_12490), lpdA (IM538_16465); pyruvate dehydrogenase E2 component (dihydrolipoyllysine-residue acetyltransferase): IM538_10000, IM538_12495.
Pyruvate <=> Acetyl-CoA. Acetyl-CoA + Formate <=> CoA + Pyruvate (R00212, EC 2.3.1.54). Catalysed by formate C-acetyltransferase: pflB (IM538_22945).
Succinate semialdehyde <=> Succinate. Succinate semialdehyde + NAD+ + H2O <=> Succinate + NADH + H+ (R00713, EC 1.2.1.16). Catalysed by succinate-semialdehyde dehydrogenase / glutarate-semialdehyde dehydrogenase: IM538_23080.
Succinate semialdehyde <=> Succinate. Succinate semialdehyde + NADP+ + H2O <=> Succinate + NADPH + H+ (R00714, EC 1.2.1.16, 1.2.1.79). Catalysed by succinate-semialdehyde dehydrogenase / glutarate-semialdehyde dehydrogenase: IM538_23080.
(S)-3-Hydroxybutanoyl-CoA <=> Acetoacetyl-CoA. (S)-3-Hydroxybutanoyl-CoA + NADP+ <=> Acetoacetyl-CoA + NADPH + H+ (R01976, EC 1.1.1.157). Catalysed by 3-hydroxybutyryl-CoA dehydrogenase: IM538_04450, IM538_12550, IM538_22770, IM538_22935.
L-Glutamate <=> L-Glutamine. 2 L-Glutamate + NADP+ <=> L-Glutamine + 2-Oxoglutarate + NADPH + H+ (R00114, EC 1.4.1.13). Catalysed by glutamate synthase (NADPH) large chain: IM538_02725.
L-Glutamate <=> 2-Oxoglutarate. L-Glutamate + NAD+ + H2O <=> 2-Oxoglutarate + Ammonia + NADH + H+ (R00243, EC 1.4.1.2, 1.4.1.3). Catalysed by glutamate dehydrogenase: IM538_15900; glutamate dehydrogenase (NAD(P)+): IM538_01875.
2-Oxoglutarate <=> Succinyl-CoA. 2-Oxoglutarate + CoA + NAD+ <=> Succinyl-CoA + CO2 + NADH + H+ (R08549, EC 1.2.1.105). Catalysed by 2-oxoglutarate dehydrogenase E1 component: IM538_07040; dihydrolipoyl dehydrogenase: lpdA; 2-oxoglutarate dehydrogenase E2 component (dihydrolipoamide succinyltransferase): odhB (IM538_07045).
L-Glutamate <=> L-Glutamyl-tRNA(Glu). tRNA(Glu) + L-Glutamate + ATP <=> L-Glutamyl-tRNA(Glu) + Diphosphate + AMP (R05578, EC 6.1.1.17). Catalysed by glutamyl-tRNA synthetase: IM538_13135.
L-Glutamyl-tRNA(Glu) <=> (S)-4-Amino-5-oxopentanoate. L-Glutamyl-tRNA(Glu) + NADPH + H+ <=> (S)-4-Amino-5-oxopentanoate + tRNA(Glu) + NADP+ (R04109, EC 1.2.1.70). Catalysed by glutamyl-tRNA reductase: IM538_18190.
(S)-4-Amino-5-oxopentanoate <=> 5-Aminolevulinate. 5-Aminolevulinate <=> (S)-4-Amino-5-oxopentanoate (R02272, EC 5.4.3.8). Catalysed by glutamate-1-semialdehyde 2,1-aminomutase: IM538_02730, hemL (IM538_18165).
5-Aminolevulinate <=> Porphobilinogen. 2 5-Aminolevulinate <=> Porphobilinogen + 2 H2O (R00036, EC 4.2.1.24). Catalysed by porphobilinogen synthase: hemB (IM538_18170).
Porphobilinogen <=> Hydroxymethylbilane. 4 Porphobilinogen + H2O <=> Hydroxymethylbilane + 4 Ammonia (R00084, EC 2.5.1.61). Catalysed by hydroxymethylbilane synthase: hemC (IM538_18180).
Hydroxymethylbilane <=> Uroporphyrinogen III. Hydroxymethylbilane <=> Uroporphyrinogen III + H2O (R03165, EC 4.2.1.75). Catalysed by uroporphyrinogen-III synthase: IM538_18175; uroporphyrinogen III methyltransferase / synthase: cobA (IM538_02105).
Uroporphyrinogen III <=> Precorrin 2. 2 S-Adenosyl-L-methionine + Uroporphyrinogen III <=> 2 S-Adenosyl-L-homocysteine + Precorrin 2 (R03194, EC 2.1.1.107). Catalysed by uroporphyrinogen III methyltransferase / synthase: cobA.
Isocitrate <=> Glyoxylate. Isocitrate <=> Succinate + Glyoxylate (R00479, EC 4.1.3.1). Catalysed by isocitrate/methylisocitrate lyase: aceA.
3-Phospho-D-glycerate <=> 3-Phosphonooxypyruvate. 3-Phospho-D-glycerate + NAD+ <=> 3-Phosphonooxypyruvate + NADH + H+ (R01513, EC 1.1.1.95). Catalysed by D-3-phosphoglycerate dehydrogenase / 2-oxoglutarate reductase: IM538_03625, IM538_15960.
Glycerone phosphate <=> Methylglyoxal. Glycerone phosphate <=> Methylglyoxal + Orthophosphate (R01016, EC 4.2.3.3). Catalysed by methylglyoxal synthase: IM538_15635.
D-Ribose 5-phosphate <=> 5-Phospho-alpha-D-ribose 1-diphosphate. ATP + D-Ribose 5-phosphate <=> AMP + 5-Phospho-alpha-D-ribose 1-diphosphate (R01049, EC 2.7.6.1). Catalysed by ribose-phosphate pyrophosphokinase: IM538_00320.
D-Lysine <=> 6-Amino-2-oxohexanoate. D-Lysine + 2-Oxo acid <=> 6-Amino-2-oxohexanoate + D-Amino acid (R02851, EC 2.6.1.21). Catalysed by D-alanine transaminase: dat (IM538_14910).
L-Serine <=> O-Acetyl-L-serine. L-Serine + Acetyl-CoA <=> O-Acetyl-L-serine + CoA (R00586, EC 2.3.1.30). Catalysed by serine O-acetyltransferase: cysE (IM538_00620), cysE (IM538_20755).
Hydrogen sulfide + O-Acetyl-L-serine <=> Acetate + L-Cysteine. O-Acetyl-L-serine + Hydrogen sulfide <=> L-Cysteine + Acetate (R00897, EC 2.5.1.47). Catalysed by cysteine synthase: cysK (IM538_00440), cysK (IM538_19085).
L-Serine <=> 5,10-Methylenetetrahydromethanopterin. L-Serine + 5,6,7,8-Tetrahydromethanopterin <=> 5,10-Methylenetetrahydromethanopterin + Glycine + H2O (R09099, EC 2.1.2.1). Catalysed by glycine hydroxymethyltransferase: IM538_22615.
2-Phospho-D-glycerate <=> 3-Phospho-D-glycerate (R01518, EC 5.4.2.11, 5.4.2.12). Catalysed by 2,3-bisphosphoglycerate-dependent phosphoglycerate mutase: IM538_07260, IM538_13005, IM538_16345, IM538_19960; 2,3-bisphosphoglycerate-independent phosphoglycerate mutase: IM538_20785.
alpha-D-Glucose 6-phosphate <=> beta-D-Fructose 6-phosphate (R02740, EC 5.3.1.9). Catalysed by glucose-6-phosphate isomerase: IM538_19910.
Homogentisate <=> 4-Maleylacetoacetate. Homogentisate + Oxygen <=> 4-Maleylacetoacetate (R02519, EC 1.13.11.5). Catalysed by homogentisate 1,2-dioxygenase: IM538_12465.
2,3-Dihydroxytoluene <=> 2-Hydroxy-6-keto-2,4-heptadienoate. 2,3-Dihydroxytoluene + Oxygen <=> 2-Hydroxy-6-keto-2,4-heptadienoate (R04089, EC 1.13.11.2). Catalysed by catechol 2,3-dioxygenase: IM538_03095, IM538_23180.
S-(Hydroxymethyl)glutathione <=> S-Formylglutathione. S-(Hydroxymethyl)glutathione + NAD+ <=> S-Formylglutathione + NADH + H+ (R06983, EC 1.1.1.284). Catalysed by S-(hydroxymethyl)glutathione dehydrogenase / alcohol dehydrogenase: IM538_04670, IM538_20575.
D-Gluconic acid <=> 6-Phospho-D-gluconate. ATP + D-Gluconic acid <=> ADP + 6-Phospho-D-gluconate (R01737, EC 2.7.1.12). Catalysed by gluconokinase: IM538_03575.
L-Aspartate 4-semialdehyde <=> (2S,4S)-4-Hydroxy-2,3,4,5-tetrahydrodipicolinate. L-Aspartate 4-semialdehyde + Pyruvate <=> (2S,4S)-4-Hydroxy-2,3,4,5-tetrahydrodipicolinate + H2O (R10147, EC 4.3.3.7). Catalysed by 4-hydroxy-tetrahydrodipicolinate synthase: dapA (IM538_11115).
3-Hydroxypimeloyl-CoA <=> 3-Oxopimeloyl-CoA. 3-Hydroxypimeloyl-CoA + NAD+ <=> 3-Oxopimeloyl-CoA + NADH + H+ (R05305, EC 1.1.1.35). Catalysed by 3-hydroxyacyl-CoA dehydrogenase: IM538_20425.
3-Oxopimeloyl-CoA <=> Glutaryl-CoA. 3-Oxopimeloyl-CoA + CoA <=> Glutaryl-CoA + Acetyl-CoA (R05586, EC 2.3.1.16). Catalysed by acetyl-CoA acyltransferase: IM538_04455, IM538_20420.
Ammonia <=> L-Glutamine. ATP + L-Glutamate + Ammonia <=> ADP + Orthophosphate + L-Glutamine (R00253, EC 6.3.1.2). Catalysed by glutamine synthetase: glnA (IM538_11305).
Allantoate <=> (S)-Ureidoglycine. Allantoate + H2O <=> (S)-Ureidoglycine + Ammonia + CO2 (R02423, EC 3.5.3.9). Catalysed by allantoate deiminase: IM538_07335.
Acrylic acid <=> Acrylamide. Acrylic acid + Ammonia <=> Acrylamide + H2O (R05551, EC 3.5.1.4). Catalysed by amidase: IM538_08740, IM538_12620, IM538_19525, IM538_22015.
3'-Phosphoadenylyl sulfate <=> Adenylyl sulfate. 3'-Phosphoadenylyl sulfate + H2O <=> Adenylyl sulfate + Orthophosphate (R00508, EC 3.1.3.7). Catalysed by bifunctional oligoribonuclease and PAP phosphatase NrnA: IM538_18745.
Thiosulfate <=> Sulfite. Thiosulfate + Cyanide ion <=> Sulfite + Thiocyanate (R01931, EC 2.8.1.1). Catalysed by thiosulfate/3-mercaptopyruvate sulfurtransferase: IM538_15295.
D-Glucose 1-phosphate <=> UDP-glucose. UTP + D-Glucose 1-phosphate <=> Diphosphate + UDP-glucose (R00289, EC 2.7.7.9). Catalysed by UTP--glucose-1-phosphate uridylyltransferase: galU (IM538_17000), galU (IM538_21340).
UDP-glucose <=> UDP-glucuronate. UDP-glucose + H2O + 2 NAD+ <=> UDP-glucuronate + 2 NADH + 2 H+ (R00286, EC 1.1.1.22). Catalysed by UDPglucose 6-dehydrogenase: IM538_07095.
Ethanol <=> Acetaldehyde. Ethanol + NAD+ <=> Acetaldehyde + NADH + H+ (R00754, EC 1.1.1.1). Catalysed by S-(hydroxymethyl)glutathione dehydrogenase / alcohol dehydrogenase: IM538_04670, IM538_20575; acetaldehyde dehydrogenase / alcohol dehydrogenase: adhE.
D-Fructose 1-phosphate <=> Glycerone phosphate. D-Fructose 1-phosphate <=> Glycerone phosphate + D-Glyceraldehyde (R02568, EC 4.1.2.13). Catalysed by fructose-bisphosphate aldolase, class II: IM538_22725.
beta-D-Glucose <=> beta-D-Glucose 6-phosphate. ATP + beta-D-Glucose <=> ADP + beta-D-Glucose 6-phosphate (R01600, EC 2.7.1.2). Catalysed by glucokinase: IM538_17155.
alpha-D-Glucose <=> alpha-D-Glucose 6-phosphate. ATP + alpha-D-Glucose <=> ADP + alpha-D-Glucose 6-phosphate (R01786, EC 2.7.1.2). Catalysed by glucokinase: IM538_17155.
D-Glucose 1-phosphate <=> alpha-D-Glucose 6-phosphate (R00959, EC 5.4.2.2). Catalysed by phosphoglucomutase: IM538_03780.
Butanal <=> Butanoyl-CoA. Butanal + CoA + NAD+ <=> Butanoyl-CoA + NADH + H+ (R01172, EC 1.2.1.10). Catalysed by acetaldehyde dehydrogenase / alcohol dehydrogenase: adhE.
Butanoyl-CoA <=> Crotonoyl-CoA. Butanoyl-CoA + FAD <=> FADH2 + Crotonoyl-CoA (R01175, EC 1.3.8.1). Catalysed by butyryl-CoA dehydrogenase: IM538_22760.
L-Homoserine <=> O-Phospho-L-homoserine. ATP + L-Homoserine <=> ADP + O-Phospho-L-homoserine (R01771, EC 2.7.1.39). Catalysed by homoserine kinase: IM538_20215.
O-Phospho-L-homoserine <=> L-Threonine. O-Phospho-L-homoserine + H2O <=> L-Threonine + Orthophosphate (R01466, EC 4.2.3.1). Catalysed by threonine synthase: IM538_20220.
L-Threonine <=> Glycine. L-Threonine <=> Glycine + Acetaldehyde (R00751, EC 4.1.2.48). Catalysed by threonine aldolase: IM538_19505.
L-Homoserine <=> L-Aspartate 4-semialdehyde. L-Homoserine + NAD+ <=> L-Aspartate 4-semialdehyde + NADH + H+ (R01773, EC 1.1.1.3). Catalysed by homoserine dehydrogenase: IM538_20225.
L-Homoserine <=> L-Aspartate 4-semialdehyde. L-Homoserine + NADP+ <=> L-Aspartate 4-semialdehyde + NADPH + H+ (R01775, EC 1.1.1.3). Catalysed by homoserine dehydrogenase: IM538_20225.
L-Homoserine <=> O-Succinyl-L-homoserine. Succinyl-CoA + L-Homoserine <=> CoA + O-Succinyl-L-homoserine (R01777, EC 2.3.1.46). Catalysed by homoserine O-succinyltransferase/O-acetyltransferase: metA (IM538_15195).
(S)-Lactate <=> Pyruvate. (S)-Lactate + NAD+ <=> Pyruvate + NADH + H+ (R00703, EC 1.1.1.27). Catalysed by L-lactate dehydrogenase: IM538_23105.
4-Hydroxyphenylacetate <=> 3,4-Dihydroxyphenylacetate. 4-Hydroxyphenylacetate + Oxygen + NADH + H+ <=> 3,4-Dihydroxyphenylacetate + NAD+ + H2O (R02698, EC 1.14.14.9). Catalysed by 4-hydroxyphenylacetate 3-monooxygenase: hpaB (IM538_04930).
N-Succinyl-LL-2,6-diaminoheptanedioate <=> LL-2,6-Diaminoheptanedioate. N-Succinyl-LL-2,6-diaminoheptanedioate + H2O <=> Succinate + LL-2,6-Diaminoheptanedioate (R02734, EC 3.5.1.18). Catalysed by succinyl-diaminopimelate desuccinylase: pepV (IM538_03715), pepV (IM538_19095).
LL-2,6-Diaminoheptanedioate <=> meso-2,6-Diaminoheptanedioate (R02735, EC 5.1.1.7). Catalysed by diaminopimelate epimerase: IM538_20180.
meso-2,6-Diaminoheptanedioate <=> L-Lysine. meso-2,6-Diaminoheptanedioate <=> L-Lysine + CO2 (R00451, EC 4.1.1.20). Catalysed by diaminopimelate decarboxylase: lysA (IM538_16105).
D-Fructose <=> D-Fructose 1-phosphate. Protein N(pi)-phospho-L-histidine + D-Fructose <=> Protein histidine + D-Fructose 1-phosphate (R03232, EC 2.7.1.202). Catalysed by fructose PTS system EIIBC or EIIC component: IM538_15220.
D-Allose 6-phosphate <=> D-Allulose 6-phosphate (R09030, EC 5.3.1.6). Catalysed by ribose 5-phosphate isomerase B: rpiB.
3-Hydroxy-3-(4-methylpent-3-en-1-yl)glutaryl-CoA <=> 7-Methyl-3-oxo-6-octenoyl-CoA. 3-Hydroxy-3-(4-methylpent-3-en-1-yl)glutaryl-CoA <=> 7-Methyl-3-oxo-6-octenoyl-CoA + Acetate (R08090, EC 4.1.3.4). Catalysed by hydroxymethylglutaryl-CoA lyase: IM538_16250.
7-Methyl-3-oxo-6-octenoyl-CoA <=> 5-Methylhex-4-enoyl-CoA + Acetyl-CoA. 7-Methyl-3-oxo-6-octenoyl-CoA + CoA <=> 5-Methylhex-4-enoyl-CoA + Acetyl-CoA (R08091, EC 2.3.1.16). Catalysed by acetyl-CoA acyltransferase: IM538_04455, IM538_20420.
(2E)-5-Methylhexa-2,4-dienoyl-CoA <=> 3-Hydroxy-5-methylhex-4-enoyl-CoA. (2E)-5-Methylhexa-2,4-dienoyl-CoA + H2O <=> 3-Hydroxy-5-methylhex-4-enoyl-CoA (R08093, EC 4.2.1.17). Catalysed by enoyl-CoA hydratase: IM538_12565.
5-Methyl-3-oxo-4-hexenoyl-CoA <=> 3-Methylcrotonyl-CoA. 5-Methyl-3-oxo-4-hexenoyl-CoA + CoA <=> 3-Methylcrotonyl-CoA + Acetyl-CoA (R08095, EC 2.3.1.16). Catalysed by acetyl-CoA acyltransferase: IM538_04455, IM538_20420.
O-Phospho-L-serine <=> 3-Phosphonooxypyruvate. O-Phospho-L-serine + 2-Oxoglutarate <=> 3-Phosphonooxypyruvate + L-Glutamate (R04173, EC 2.6.1.52). Catalysed by phosphoserine aminotransferase: serC (IM538_04580).
2,3,4,5-Tetrahydrodipicolinate <=> (2S,4S)-4-Hydroxy-2,3,4,5-tetrahydrodipicolinate. 2,3,4,5-Tetrahydrodipicolinate + NAD+ + H2O <=> (2S,4S)-4-Hydroxy-2,3,4,5-tetrahydrodipicolinate + NADH + H+ (R04198, EC 1.17.1.8). Catalysed by 4-hydroxy-tetrahydrodipicolinate reductase: IM538_15640.
2,3,4,5-Tetrahydrodipicolinate <=> (2S,4S)-4-Hydroxy-2,3,4,5-tetrahydrodipicolinate. 2,3,4,5-Tetrahydrodipicolinate + NADP+ + H2O <=> (2S,4S)-4-Hydroxy-2,3,4,5-tetrahydrodipicolinate + NADPH + H+ (R04199, EC 1.17.1.8). Catalysed by 4-hydroxy-tetrahydrodipicolinate reductase: IM538_15640.
3-Sulfocatechol <=> 2-Hydroxymuconate. 3-Sulfocatechol + Oxygen + H2O <=> 2-Hydroxymuconate + Sulfite (R07795, EC 1.13.11.2). Catalysed by catechol 2,3-dioxygenase: IM538_03095, IM538_23180.
Chloroacetaldehyde <=> Chloroacetic acid. Chloroacetaldehyde + NAD+ + H2O <=> Chloroacetic acid + NADH + H+ (R05286, EC 1.2.1.3). Catalysed by aldehyde dehydrogenase (NAD+): IM538_02505, IM538_12555, IM538_13640.
trans-3-Chloro-2-propene-1-ol <=> trans-3-Chloroallyl aldehyde. trans-3-Chloro-2-propene-1-ol + NAD+ <=> trans-3-Chloroallyl aldehyde + NADH + H+ (R05233, EC 1.1.1.1). Catalysed by S-(hydroxymethyl)glutathione dehydrogenase / alcohol dehydrogenase: IM538_04670, IM538_20575; acetaldehyde dehydrogenase / alcohol dehydrogenase: adhE.
trans-3-Chloroallyl aldehyde <=> trans-3-Chloroacrylic acid. trans-3-Chloroallyl aldehyde + H2O <=> trans-3-Chloroacrylic acid + 2 H+ (R05237, EC 1.2.1.3). Catalysed by aldehyde dehydrogenase (NAD+): IM538_02505, IM538_12555, IM538_13640.
cis-3-Chloro-2-propene-1-ol <=> cis-3-Chloroallyl aldehyde. cis-3-Chloro-2-propene-1-ol + NAD+ <=> cis-3-Chloroallyl aldehyde + NADH + H+ (R05234, EC 1.1.1.1). Catalysed by S-(hydroxymethyl)glutathione dehydrogenase / alcohol dehydrogenase: IM538_04670, IM538_20575; acetaldehyde dehydrogenase / alcohol dehydrogenase: adhE.
cis-3-Chloroallyl aldehyde <=> cis-3-Chloroacrylic acid. cis-3-Chloroallyl aldehyde + H2O <=> cis-3-Chloroacrylic acid + 2 H+ (R05238, EC 1.2.1.3). Catalysed by aldehyde dehydrogenase (NAD+): IM538_02505, IM538_12555, IM538_13640.
3-Vinylcatechol <=> 2-Hydroxy-6-oxoocta-2,4,7-trienoate. 3-Vinylcatechol + Oxygen <=> 2-Hydroxy-6-oxoocta-2,4,7-trienoate (R05404, EC 1.13.11.2). Catalysed by catechol 2,3-dioxygenase: IM538_03095, IM538_23180.
Benzoylacetyl-CoA <=> Benzoyl-CoA. Benzoylacetyl-CoA + CoA <=> Benzoyl-CoA + Acetyl-CoA (R05506, EC 2.3.1.16). Catalysed by acetyl-CoA acyltransferase: IM538_04455, IM538_20420.
4-Chlorocatechol <=> 5-Chloro-2-hydroxymuconic semialdehyde. 4-Chlorocatechol + Oxygen <=> 5-Chloro-2-hydroxymuconic semialdehyde (R05406, EC 1.13.11.2). Catalysed by catechol 2,3-dioxygenase: IM538_03095, IM538_23180.
1-Hydroxymethylnaphthalene <=> 1-Naphthaldehyde. 1-Hydroxymethylnaphthalene + NAD+ <=> 1-Naphthaldehyde + NADH + H+ (R06917, EC 1.1.1.1). Catalysed by S-(hydroxymethyl)glutathione dehydrogenase / alcohol dehydrogenase: IM538_04670, IM538_20575; acetaldehyde dehydrogenase / alcohol dehydrogenase: adhE.
(2-Naphthyl)methanol <=> 2-Naphthaldehyde. (2-Naphthyl)methanol + NAD+ <=> 2-Naphthaldehyde + NADH + H+ (R06927, EC 1.1.1.1). Catalysed by S-(hydroxymethyl)glutathione dehydrogenase / alcohol dehydrogenase: IM538_04670, IM538_20575; acetaldehyde dehydrogenase / alcohol dehydrogenase: adhE.
2-Phenylacetamide <=> Phenylacetic acid. 2-Phenylacetamide + H2O <=> Phenylacetic acid + Ammonia (R02540, EC 3.5.1.4). Catalysed by amidase: IM538_08740, IM538_12620, IM538_19525, IM538_22015.
3-Hydroxy-5-oxohexanoate <=> 3-Hydroxy-5-oxohexanoyl-CoA. 3-Hydroxy-5-oxohexanoate + Acetyl-CoA <=> 3-Hydroxy-5-oxohexanoyl-CoA + Acetate (R07832, EC 2.8.3.8). Catalysed by acetate CoA/acetoacetate CoA-transferase alpha subunit: IM538_14865; acetate CoA/acetoacetate CoA-transferase beta subunit: IM538_14860.
Benzamide <=> Benzoate. Benzamide + H2O <=> Benzoate + Ammonia (R05590, EC 3.5.1.4). Catalysed by amidase: IM538_08740, IM538_12620, IM538_19525, IM538_22015.
scyllo-Inositol <=> 2,4,6/3,5-Pentahydroxycyclohexanone. scyllo-Inositol + NADP+ <=> 2,4,6/3,5-Pentahydroxycyclohexanone + NADPH + H+ (R09954, EC 1.1.1.-). Catalysed by scyllo-inositol 2-dehydrogenase (NADP+): IM538_06540.
3,24-Dioxocholest-4-en-26-oyl-CoA <=> 3-Oxochol-4-en-24-oyl-CoA. 3,24-Dioxocholest-4-en-26-oyl-CoA + CoA <=> 3-Oxochol-4-en-24-oyl-CoA + Propanoyl-CoA (R13467, EC 2.3.1.16). Catalysed by acetyl-CoA acyltransferase: IM538_04455, IM538_20420.
3,22-Dioxochol-4-en-24-oyl-CoA <=> 3-Oxopregnene-20-carboxyl-CoA. 3,22-Dioxochol-4-en-24-oyl-CoA + CoA <=> 3-Oxopregnene-20-carboxyl-CoA + Acetyl-CoA (R13471, EC 2.3.1.16). Catalysed by acetyl-CoA acyltransferase: IM538_04455, IM538_20420.
3-[(3aS,4S,5R,7aS)-5-Hydroxy-7a-methyl-1-oxooctahydro-1H-inden-4-yl]-3-oxopropanoyl-CoA <=> (3aS,4S,5R,7aS)-5-Hydroxy-7a-methyl-1-oxooctahydro-1H-indene-4-carboxyl-CoA + Acetyl-CoA. 3-[(3aS,4S,5R,7aS)-5-Hydroxy-7a-methyl-1-oxooctahydro-1H-inden-4-yl]-3-oxopropanoyl-CoA + CoA <=> (3aS,4S,5R,7aS)-5-Hydroxy-7a-methyl-1-oxooctahydro-1H-indene-4-carboxyl-CoA + Acetyl-CoA (R13479, EC 2.3.1.16). Catalysed by acetyl-CoA acyltransferase: IM538_04455, IM538_20420.
9-Carboxy-6-methyl-3,7-dioxononanoyl-CoA <=> 7-Carboxy-4-methyl-5-oxoheptanoyl-CoA. 9-Carboxy-6-methyl-3,7-dioxononanoyl-CoA + CoA <=> 7-Carboxy-4-methyl-5-oxoheptanoyl-CoA + Acetyl-CoA (R13483, EC 2.3.1.16). Catalysed by acetyl-CoA acyltransferase: IM538_04455, IM538_20420.

Other genes on the map:
IM538_05915: LLM class flavin-dependent oxidoreductase [K17228; EC 1.14.14.35]

Modules complete in this genome:
Pentose phosphate pathway, non-oxidative phase, fructose-6P => ribose-5P (M00007)
Assimilatory nitrate reduction, nitrate => ammonia (M00531)
Phosphate acetyltransferase-acetate kinase pathway, acetyl-CoA => acetate (M00579)

Related pathways:
Glycolysis / Gluconeogenesis; Citrate cycle (TCA cycle); Pentose phosphate pathway; Fructose and mannose metabolism; Ascorbate and aldarate metabolism; Purine metabolism; Glycine, serine and threonine metabolism; Lysine biosynthesis; Lysine degradation; Tyrosine metabolism; Phenylalanine metabolism; Benzoate degradation; Inositol phosphate metabolism; Pyruvate metabolism; Dioxin degradation; Xylene degradation; Chloroalkane and chloroalkene degradation; Naphthalene degradation; Aminobenzoate degradation; Glyoxylate and dicarboxylate metabolism; Styrene degradation; Methane metabolism; Vitamin B6 metabolism; Nicotinate and nicotinamide metabolism; Pinene, camphor and geraniol degradation; Nitrogen metabolism; Sulfur metabolism
